One subsystem of AGORA2 Capnocytophaga sp oral taxon 326 str F0382, a genome-scale metabolic model of Capnocytophaga sp oral taxon 326 str F0382, version 2.01: 3 reactions and 2 genes.

reaction | equation | compartment | EC | gene rule | PMID
6, 7-Dihydropteridine Reductase | 6,7-dihydrobiopterin + H+ + NADH -> NAD+ + 5,6,7,8-tetrahydrobiopterin | cytosol | 1.5.1.34 | HMPREF9073_RS03345 | -
GTP Cyclohydrolase I | GTP + H2O -> 7,8-dihydroneopterin 3-triphosphate(4-) + Formate + H+ | cytosol | 3.5.4.16 | HMPREF9073_RS14175 | -
NADPH:6, 7-Dihydropteridine Oxidoreductase Ec:1.5.1.34 | 6,7-dihydrobiopterin + H+ + NADPH -> NADP+ + 5,6,7,8-tetrahydrobiopterin | cytosol | - | HMPREF9073_RS03345 | -

Genes: HMPREF9073_RS03345, HMPREF9073_RS14175

Subsystem: Tetrahydrobiopterin metabolism